# Cardiolipin Biosynthesis CL(16:1(9Z)/16:1(9Z)/18:0/20:3(8Z,11Z,14Z)) (SMP0083939, PW084957)

Organism: Caenorhabditis elegans
Category: Metabolite Pathway / Metabolic

## Summary
Cardiolipin (CL) is an important component of the inner mitochondrial membrane where it constitutes about 20% of the total lipid composition. It is essential for the optimal function of numerous enzymes that are involved in mitochondrial energy metabolism (Wikipedia). Cardiolipin biosynthesis occurs mainly in the mitochondria, but there also exists an alternative synthesis route for CDP-diacylglycerol that takes place in the endoplasmic reticulum. This second route may supplement this pathway. All membrane-localized enzymes are coloured dark green in the image. First, dihydroxyacetone phosphate (or glycerone phosphate) from glycolysis is used by the cytosolic enzyme glycerol-3-phosphate dehydrogenase [NAD(+)] to synthesize sn-glycerol 3-phosphate. Second, the mitochondrial outer membrane enzyme glycerol-3-phosphate acyltransferase esterifies an acyl-group to the sn-1 position of sn-glycerol 3-phosphate to form 1-acyl-sn-glycerol 3-phosphate (lysophosphatidic acid or LPA). Third, the enzyme 1-acyl-sn-glycerol-3-phosphate acyltransferase converts LPA into phosphatidic acid (PA or 1,2-diacyl-sn-glycerol 3-phosphate) by esterifying an acyl-group to the sn-2 position of the glycerol backbone. PA is then transferred to the inner mitochondrial membrane to continue cardiolipin synthesis. Fourth, magnesium-dependent phosphatidate cytidylyltransferase catalyzes the conversion of PA into CDP-diacylglycerol. Fifth, CDP-diacylglycerol--glycerol-3-phosphate 3-phosphatidyltransferase synthesizes phosphatidylglycerophosphate (PGP). Sixth, phosphatidylglycerophosphatase and protein-tyrosine phosphatase dephosphorylates PGP to form phosphatidylglycerol (PG). Last, cardiolipin synthase catalyzes the synthesis of cardiolipin by transferring a phosphatidyl group from a second CDP-diacylglycerol to PG.

## Reactions
1. NADH + Dihydroxyacetone phosphate + Hydrogen Ion => NAD + Glycerol 3-phosphate; enzyme: Glycerol-3-phosphate dehydrogenase [NAD(+)], cytoplasmic (gpdh-2)
2. Palmitoleyl-CoA + Glycerol 3-phosphate => Coenzyme A + LPA(16:1(9Z)/0:0); enzyme: Probable glycerol-3-phosphate acyltransferase, mitochondrial (acl-6)
3. LPA(16:1(9Z)/0:0) + Palmitoleyl-CoA => Coenzyme A + PA(16:1(9Z)/16:1(9Z)); enzyme: Putative 1-acyl-sn-glycerol-3-phosphate acyltransferase acl-1 (acl-1)
4. Transport: PA(16:1(9Z)/16:1(9Z)) [Mitochondrial Outer Membrane] => PA(16:1(9Z)/16:1(9Z)) [Mitochondrial Inner Membrane]
5. Cytidine triphosphate + PA(16:1(9Z)/16:1(9Z)) => CDP-DG(16:1(9Z)/16:1(9Z)) + Pyrophosphate; enzyme: Phosphatidate cytidylyltransferase (cdgs-1); EC 2.7.7.41
6. CDP-DG(16:1(9Z)/16:1(9Z)) + Glycerol 3-phosphate => Cytidine monophosphate + PGP(16:1(9Z)/16:1(9Z)); enzyme: CDP-diacylglycerol--glycerol-3-phosphate 3-phosphatidyltransferase (pgs-1); EC 2.7.8.5
7. PGP(16:1(9Z)/16:1(9Z)) + Water => PG(16:1(9Z)/16:1(9Z)) + Phosphate; enzyme: Uncharacterized protein (F13D11.3)
8. PG(16:1(9Z)/16:1(9Z)) + CDP-DG(18:0/20:3(8Z,11Z,14Z)) => Cytidine monophosphate + CL(16:1(9Z)/16:1(9Z)/18:0/20:3(8Z,11Z,14Z)); enzyme: Probable cardiolipin synthase (CMP-forming) (crls-1)

## Linked pathways
Glycolysis via Dihydroxyacetone phosphate

## Proteins
Probable glycerol-3-phosphate dehydrogenase 2 (gpdh-2, P34517); Probable cardiolipin synthase (CMP-forming) (crls-1, O01916); Uncharacterized protein (F13D11.3, Q19388); CDP-diacylglycerol--glycerol-3-phosphate 3-phosphatidyltransferase (pgs-1, Q9BL79); Phosphatidate cytidylyltransferase (cdgs-1, P53439); Putative 1-acyl-sn-glycerol-3-phosphate acyltransferase acl-1 (acl-1, Q93841); Probable glycerol-3-phosphate acyltransferase, mitochondrial (acl-6, Q22949)

## Metabolites
CDP-DG(16:1(9Z)/16:1(9Z)); CDP-DG(18:0/20:3(8Z,11Z,14Z)); CL(16:1(9Z)/16:1(9Z)/18:0/20:3(8Z,11Z,14Z)); Coenzyme A; Cytidine monophosphate; Cytidine triphosphate; Dihydroxyacetone phosphate; Glycerol 3-phosphate; Hydrogen Ion; LPA(16:1(9Z)/0:0); NAD; NADH; PA(16:1(9Z)/16:1(9Z)); PG(16:1(9Z)/16:1(9Z)); PGP(16:1(9Z)/16:1(9Z)); Palmitoleyl-CoA; Phosphate; Pyrophosphate; Water

## References
PMID 22409430, PMID 28978773, PMID 26121959, PMID 7906398, PMID 9851916, PMID 24449268